KBase model GCF_000247715.1: Vitamin B6 metabolism
Organism: Gordonia polyisoprenivorans VH2
6 reactions and 8 genes.
The model file names no subsystems; reactions are grouped by the subsystem or pathway that their identifiers have in BiGG, VMH, KEGG or MetaCyc, so a group may be only a fragment of its pathway.

- H2O + NAD + D-Erythrose4-phosphate -> NADH + 2 H+ + 4-Phosphoerythronate in the cytosol. D-erythrose 4-phosphate:NAD+ oxidoreductase (EC 1.2.1.72), encoded by gap [GPOL_RS11380].
- H2O + O2 + Pyridoxamine phosphate -> NH3 + Pyridoxal phosphate + H2O2 in the cytosol. Pyridoxamine-5'-phosphate:oxygen oxidoreductase (deaminating) (EC 1.4.3.5), encoded by GPOL_RS12835 and pdxH [GPOL_RS19720] and GPOL_RS01250.
- H2O + 4-(Phosphonooxy)-threonine -> Phosphate + 4-Hydroxy-L-threonine in the cytosol. O-Phospho-4-hydroxy-L-threonine phospho-lyase (adding water) (EC 4.2.3.1), encoded by thrC [GPOL_RS08945].
- L-Glutamine + Glyceraldehyde3-phosphate + D-Ribulose5-phosphate -> 3 H2O + Phosphate + Pyridoxal phosphate + L-Glutamate + H+ in the cytosol. Pyridoxal 5-phosphate synthase, encoded by pdxT [GPOL_RS11020] or pdxS [GPOL_RS10995].
- 2-Oxoglutarate + 4-(Phosphonooxy)-threonine <-> L-Glutamate + 2-Oxo-3-hydroxy-4-phosphobutanoate in the cytosol. O-Phospho-4-hydroxy-L-threonine:2-oxoglutarate aminotransferase (EC 2.6.1.52), encoded by serC [GPOL_RS19765].
- O2 + Pyridoxine phosphate -> Pyridoxal phosphate + H2O2 in the cytosol. Pyridoxine 5-phosphate:oxygen oxidoreductase (deaminating) (EC 1.4.3.5), encoded by GPOL_RS12835 and pdxH [GPOL_RS19720] and GPOL_RS01250.

Genes: gap, GPOL_RS12835, pdxH, GPOL_RS01250, thrC, pdxT, pdxS, serC